Model Exported from COBRA Toolbox (emilpaulitz/PCM): Lightreactions (part 44 of 52)
Organism: an organism or community that the file does not name
1629 reactions and 110 genes.

1392. photosystem II (PSII_h_EXP_772), EC 1.10.3.9
   2 H2O, water [chloroplast] + 4 H+, proton [chloroplast] + 4 Photon [chloroplast] + 2 Plastoquinone-9 [chloroplast] + 0.0101535 prot_G00236 [chloroplast] + 0.00851752 prot_G00247 [chloroplast] + 0.0043989 prot_G00294 [chloroplast] + 0.00585607 prot_G00357 [chloroplast] + 0.00411388 prot_G00602 [chloroplast] + 0.00354605 prot_G00645 [chloroplast] + 0.00334461 prot_G00899 [chloroplast] + 0.0105954 prot_G00948 [chloroplast] + 0.00747528 prot_G01087 [chloroplast] + 0.0266649 prot_G01579 [chloroplast] + 0.0170967 prot_G01606 [chloroplast] + 0.0033811 prot_G01673 [chloroplast] + 0.0115563 prot_G01681 [chloroplast] + 0.0144323 prot_P56761 [chloroplast] + 0.00342562 prot_P56779 [chloroplast] + 0.00150243 prot_P56781 [chloroplast] + 0.0025454 prot_P56782 [chloroplast] + 0.00239724 prot_P56790 [chloroplast] + 0.00163125 prot_P60129 [chloroplast] + 0.00139477 prot_P61839 [chloroplast] + 0.00161446 prot_P62095 [chloroplast] + 0.00152104 prot_P62100 [chloroplast] + 0.00138054 prot_P62109 [chloroplast] + 0.00172321 prot_P62113 [chloroplast] → O2, oxygen [chloroplast] + 4 H+, proton [thylakoidLumen] + 2 Plastoquinol-9 [chloroplast]
   Genes: ATSah_0_CG10340 and ATSah_0_CG10480 and ATSah_0_CG11090 and ATSah_0_CG11100 and ATSah_0_1G15510 and ATSah_0_1G42560 and ATSah_0_1G60130 and ATSah_0_1G70900 and ATSah_0_2G15380 and ATSah_0_2G30860 and ATSah_0_3G30240 and ATSah_0_3G46130 and ATSah_0_4G14820 and AtCg00070 and AtCg00080 and AtCg00220 and AtCg00270 and AtCg00300 and AtCg00550 and AtCg00560 and AtCg00570 and AtCg00580 and AtCg00690 and AtCg00700

1393. photosystem II (PSII_h_EXP_773), EC 1.10.3.9
   2 H2O, water [chloroplast] + 4 H+, proton [chloroplast] + 4 Photon [chloroplast] + 2 Plastoquinone-9 [chloroplast] + 0.0101535 prot_G00236 [chloroplast] + 0.00851752 prot_G00247 [chloroplast] + 0.0043989 prot_G00294 [chloroplast] + 0.00585607 prot_G00357 [chloroplast] + 0.00411388 prot_G00602 [chloroplast] + 0.00354605 prot_G00645 [chloroplast] + 0.00334461 prot_G00899 [chloroplast] + 0.0105954 prot_G00948 [chloroplast] + 0.00747528 prot_G01087 [chloroplast] + 0.0170967 prot_G01606 [chloroplast] + 0.0118793 prot_G01662 [chloroplast] + 0.0033811 prot_G01673 [chloroplast] + 0.0266649 prot_G01737 [chloroplast] + 0.0144323 prot_P56761 [chloroplast] + 0.00342562 prot_P56779 [chloroplast] + 0.00150243 prot_P56781 [chloroplast] + 0.0025454 prot_P56782 [chloroplast] + 0.00239724 prot_P56790 [chloroplast] + 0.00163125 prot_P60129 [chloroplast] + 0.00139477 prot_P61839 [chloroplast] + 0.00161446 prot_P62095 [chloroplast] + 0.00152104 prot_P62100 [chloroplast] + 0.00138054 prot_P62109 [chloroplast] + 0.00172321 prot_P62113 [chloroplast] → O2, oxygen [chloroplast] + 4 H+, proton [thylakoidLumen] + 2 Plastoquinol-9 [chloroplast]
   Genes: ATSah_0_CG10150 and ATSah_0_CG10660 and ATSah_0_CG11090 and ATSah_0_CG11100 and ATSah_0_1G15510 and ATSah_0_1G42560 and ATSah_0_1G60130 and ATSah_0_1G70900 and ATSah_0_2G15380 and ATSah_0_2G30860 and ATSah_0_3G30240 and ATSah_0_3G46130 and ATSah_0_4G14820 and AtCg00070 and AtCg00080 and AtCg00220 and AtCg00270 and AtCg00300 and AtCg00550 and AtCg00560 and AtCg00570 and AtCg00580 and AtCg00690 and AtCg00700

1394. photosystem II (PSII_h_EXP_774), EC 1.10.3.9
   2 H2O, water [chloroplast] + 4 H+, proton [chloroplast] + 4 Photon [chloroplast] + 2 Plastoquinone-9 [chloroplast] + 0.0101535 prot_G00236 [chloroplast] + 0.00851752 prot_G00247 [chloroplast] + 0.0043989 prot_G00294 [chloroplast] + 0.00585607 prot_G00357 [chloroplast] + 0.00411388 prot_G00602 [chloroplast] + 0.00354605 prot_G00645 [chloroplast] + 0.00334461 prot_G00899 [chloroplast] + 0.0105954 prot_G00948 [chloroplast] + 0.00747528 prot_G01087 [chloroplast] + 0.0170967 prot_G01606 [chloroplast] + 0.0115563 prot_G01681 [chloroplast] + 0.0033811 prot_G01701 [chloroplast] + 0.0266649 prot_G01737 [chloroplast] + 0.0144323 prot_P56761 [chloroplast] + 0.00342562 prot_P56779 [chloroplast] + 0.00150243 prot_P56781 [chloroplast] + 0.0025454 prot_P56782 [chloroplast] + 0.00239724 prot_P56790 [chloroplast] + 0.00163125 prot_P60129 [chloroplast] + 0.00139477 prot_P61839 [chloroplast] + 0.00161446 prot_P62095 [chloroplast] + 0.00152104 prot_P62100 [chloroplast] + 0.00138054 prot_P62109 [chloroplast] + 0.00172321 prot_P62113 [chloroplast] → O2, oxygen [chloroplast] + 4 H+, proton [thylakoidLumen] + 2 Plastoquinol-9 [chloroplast]
   Genes: ATSah_0_CG10340 and ATSah_0_CG10660 and ATSah_0_CG10890 and ATSah_0_CG11090 and ATSah_0_1G15510 and ATSah_0_1G42560 and ATSah_0_1G60130 and ATSah_0_1G70900 and ATSah_0_2G15380 and ATSah_0_2G30860 and ATSah_0_3G30240 and ATSah_0_3G46130 and ATSah_0_4G14820 and AtCg00070 and AtCg00080 and AtCg00220 and AtCg00270 and AtCg00300 and AtCg00550 and AtCg00560 and AtCg00570 and AtCg00580 and AtCg00690 and AtCg00700

1395. photosystem II (PSII_h_EXP_775), EC 1.10.3.9
   2 H2O, water [chloroplast] + 4 H+, proton [chloroplast] + 4 Photon [chloroplast] + 2 Plastoquinone-9 [chloroplast] + 0.0101535 prot_G00236 [chloroplast] + 0.00851752 prot_G00247 [chloroplast] + 0.0043989 prot_G00294 [chloroplast] + 0.00585607 prot_G00357 [chloroplast] + 0.00411388 prot_G00602 [chloroplast] + 0.00354605 prot_G00645 [chloroplast] + 0.00334461 prot_G00899 [chloroplast] + 0.0105954 prot_G00948 [chloroplast] + 0.00747528 prot_G01087 [chloroplast] + 0.0033811 prot_G01673 [chloroplast] + 0.0115563 prot_G01681 [chloroplast] + 0.0170967 prot_G01712 [chloroplast] + 0.0266649 prot_G01737 [chloroplast] + 0.0144323 prot_P56761 [chloroplast] + 0.00342562 prot_P56779 [chloroplast] + 0.00150243 prot_P56781 [chloroplast] + 0.0025454 prot_P56782 [chloroplast] + 0.00239724 prot_P56790 [chloroplast] + 0.00163125 prot_P60129 [chloroplast] + 0.00139477 prot_P61839 [chloroplast] + 0.00161446 prot_P62095 [chloroplast] + 0.00152104 prot_P62100 [chloroplast] + 0.00138054 prot_P62109 [chloroplast] + 0.00172321 prot_P62113 [chloroplast] → O2, oxygen [chloroplast] + 4 H+, proton [thylakoidLumen] + 2 Plastoquinol-9 [chloroplast]
   Genes: ATSah_0_CG10340 and ATSah_0_CG10660 and ATSah_0_CG10880 and ATSah_0_CG11100 and ATSah_0_1G15510 and ATSah_0_1G42560 and ATSah_0_1G60130 and ATSah_0_1G70900 and ATSah_0_2G15380 and ATSah_0_2G30860 and ATSah_0_3G30240 and ATSah_0_3G46130 and ATSah_0_4G14820 and AtCg00070 and AtCg00080 and AtCg00220 and AtCg00270 and AtCg00300 and AtCg00550 and AtCg00560 and AtCg00570 and AtCg00580 and AtCg00690 and AtCg00700

1396. photosystem II (PSII_h_EXP_776), EC 1.10.3.9
   2 H2O, water [chloroplast] + 4 H+, proton [chloroplast] + 4 Photon [chloroplast] + 2 Plastoquinone-9 [chloroplast] + 0.0101535 prot_G00236 [chloroplast] + 0.00851752 prot_G00247 [chloroplast] + 0.0043989 prot_G00294 [chloroplast] + 0.00585607 prot_G00357 [chloroplast] + 0.00411388 prot_G00602 [chloroplast] + 0.00354605 prot_G00645 [chloroplast] + 0.00334461 prot_G00899 [chloroplast] + 0.0105954 prot_G00948 [chloroplast] + 0.00747528 prot_G01087 [chloroplast] + 0.0033811 prot_G01591 [chloroplast] + 0.0170967 prot_G01606 [chloroplast] + 0.0266649 prot_G01623 [chloroplast] + 0.0115563 prot_G01681 [chloroplast] + 0.0144323 prot_P56761 [chloroplast] + 0.00342562 prot_P56779 [chloroplast] + 0.00150243 prot_P56781 [chloroplast] + 0.0025454 prot_P56782 [chloroplast] + 0.00239724 prot_P56790 [chloroplast] + 0.00163125 prot_P60129 [chloroplast] + 0.00139477 prot_P61839 [chloroplast] + 0.00161446 prot_P62095 [chloroplast] + 0.00152104 prot_P62100 [chloroplast] + 0.00138054 prot_P62109 [chloroplast] + 0.00172321 prot_P62113 [chloroplast] → O2, oxygen [chloroplast] + 4 H+, proton [thylakoidLumen] + 2 Plastoquinol-9 [chloroplast]
   Genes: ATSah_0_CG10340 and ATSah_0_CG10560 and ATSah_0_CG10990 and ATSah_0_CG11090 and ATSah_0_1G15510 and ATSah_0_1G42560 and ATSah_0_1G60130 and ATSah_0_1G70900 and ATSah_0_2G15380 and ATSah_0_2G30860 and ATSah_0_3G30240 and ATSah_0_3G46130 and ATSah_0_4G14820 and AtCg00070 and AtCg00080 and AtCg00220 and AtCg00270 and AtCg00300 and AtCg00550 and AtCg00560 and AtCg00570 and AtCg00580 and AtCg00690 and AtCg00700

1397. photosystem II (PSII_h_EXP_777), EC 1.10.3.9
   2 H2O, water [chloroplast] + 4 H+, proton [chloroplast] + 4 Photon [chloroplast] + 2 Plastoquinone-9 [chloroplast] + 0.0101535 prot_G00236 [chloroplast] + 0.00851752 prot_G00247 [chloroplast] + 0.0043989 prot_G00294 [chloroplast] + 0.00585607 prot_G00357 [chloroplast] + 0.00411388 prot_G00602 [chloroplast] + 0.00354605 prot_G00645 [chloroplast] + 0.00334461 prot_G00899 [chloroplast] + 0.0105954 prot_G00948 [chloroplast] + 0.00747528 prot_G01087 [chloroplast] + 0.0266649 prot_G01623 [chloroplast] + 0.0170967 prot_G01637 [chloroplast] + 0.0033811 prot_G01673 [chloroplast] + 0.0115563 prot_G01681 [chloroplast] + 0.0144323 prot_P56761 [chloroplast] + 0.00342562 prot_P56779 [chloroplast] + 0.00150243 prot_P56781 [chloroplast] + 0.0025454 prot_P56782 [chloroplast] + 0.00239724 prot_P56790 [chloroplast] + 0.00163125 prot_P60129 [chloroplast] + 0.00139477 prot_P61839 [chloroplast] + 0.00161446 prot_P62095 [chloroplast] + 0.00152104 prot_P62100 [chloroplast] + 0.00138054 prot_P62109 [chloroplast] + 0.00172321 prot_P62113 [chloroplast] → O2, oxygen [chloroplast] + 4 H+, proton [thylakoidLumen] + 2 Plastoquinol-9 [chloroplast]
   Genes: ATSah_0_CG10340 and ATSah_0_CG10560 and ATSah_0_CG10980 and ATSah_0_CG11100 and ATSah_0_1G15510 and ATSah_0_1G42560 and ATSah_0_1G60130 and ATSah_0_1G70900 and ATSah_0_2G15380 and ATSah_0_2G30860 and ATSah_0_3G30240 and ATSah_0_3G46130 and ATSah_0_4G14820 and AtCg00070 and AtCg00080 and AtCg00220 and AtCg00270 and AtCg00300 and AtCg00550 and AtCg00560 and AtCg00570 and AtCg00580 and AtCg00690 and AtCg00700

1398. photosystem II (PSII_h_EXP_778), EC 1.10.3.9
   2 H2O, water [chloroplast] + 4 H+, proton [chloroplast] + 4 Photon [chloroplast] + 2 Plastoquinone-9 [chloroplast] + 0.0101535 prot_G00236 [chloroplast] + 0.00851752 prot_G00247 [chloroplast] + 0.0043989 prot_G00294 [chloroplast] + 0.00585607 prot_G00357 [chloroplast] + 0.00411388 prot_G00602 [chloroplast] + 0.00354605 prot_G00645 [chloroplast] + 0.00334461 prot_G00899 [chloroplast] + 0.0105954 prot_G00948 [chloroplast] + 0.00747528 prot_G01087 [chloroplast] + 0.0033811 prot_G01591 [chloroplast] + 0.0170967 prot_G01637 [chloroplast] + 0.0115563 prot_G01681 [chloroplast] + 0.0266649 prot_G01737 [chloroplast] + 0.0144323 prot_P56761 [chloroplast] + 0.00342562 prot_P56779 [chloroplast] + 0.00150243 prot_P56781 [chloroplast] + 0.0025454 prot_P56782 [chloroplast] + 0.00239724 prot_P56790 [chloroplast] + 0.00163125 prot_P60129 [chloroplast] + 0.00139477 prot_P61839 [chloroplast] + 0.00161446 prot_P62095 [chloroplast] + 0.00152104 prot_P62100 [chloroplast] + 0.00138054 prot_P62109 [chloroplast] + 0.00172321 prot_P62113 [chloroplast] → O2, oxygen [chloroplast] + 4 H+, proton [thylakoidLumen] + 2 Plastoquinol-9 [chloroplast]
   Genes: ATSah_0_CG10340 and ATSah_0_CG10660 and ATSah_0_CG10980 and ATSah_0_CG10990 and ATSah_0_1G15510 and ATSah_0_1G42560 and ATSah_0_1G60130 and ATSah_0_1G70900 and ATSah_0_2G15380 and ATSah_0_2G30860 and ATSah_0_3G30240 and ATSah_0_3G46130 and ATSah_0_4G14820 and AtCg00070 and AtCg00080 and AtCg00220 and AtCg00270 and AtCg00300 and AtCg00550 and AtCg00560 and AtCg00570 and AtCg00580 and AtCg00690 and AtCg00700

1399. photosystem II (PSII_h_EXP_779), EC 1.10.3.9
   2 H2O, water [chloroplast] + 4 H+, proton [chloroplast] + 4 Photon [chloroplast] + 2 Plastoquinone-9 [chloroplast] + 0.0101535 prot_G00236 [chloroplast] + 0.00851752 prot_G00247 [chloroplast] + 0.0043989 prot_G00294 [chloroplast] + 0.00585607 prot_G00357 [chloroplast] + 0.00411388 prot_G00602 [chloroplast] + 0.00354605 prot_G00645 [chloroplast] + 0.00334461 prot_G00899 [chloroplast] + 0.0105954 prot_G00948 [chloroplast] + 0.00747528 prot_G01087 [chloroplast] + 0.0170967 prot_G01606 [chloroplast] + 0.0118793 prot_G01662 [chloroplast] + 0.0033811 prot_G01673 [chloroplast] + 0.0266649 prot_G01722 [chloroplast] + 0.0144323 prot_P56761 [chloroplast] + 0.00342562 prot_P56779 [chloroplast] + 0.00150243 prot_P56781 [chloroplast] + 0.0025454 prot_P56782 [chloroplast] + 0.00239724 prot_P56790 [chloroplast] + 0.00163125 prot_P60129 [chloroplast] + 0.00139477 prot_P61839 [chloroplast] + 0.00161446 prot_P62095 [chloroplast] + 0.00152104 prot_P62100 [chloroplast] + 0.00138054 prot_P62109 [chloroplast] + 0.00172321 prot_P62113 [chloroplast] → O2, oxygen [chloroplast] + 4 H+, proton [thylakoidLumen] + 2 Plastoquinol-9 [chloroplast]
   Genes: ATSah_0_CG10150 and ATSah_0_CG10620 and ATSah_0_CG11090 and ATSah_0_CG11100 and ATSah_0_1G15510 and ATSah_0_1G42560 and ATSah_0_1G60130 and ATSah_0_1G70900 and ATSah_0_2G15380 and ATSah_0_2G30860 and ATSah_0_3G30240 and ATSah_0_3G46130 and ATSah_0_4G14820 and AtCg00070 and AtCg00080 and AtCg00220 and AtCg00270 and AtCg00300 and AtCg00550 and AtCg00560 and AtCg00570 and AtCg00580 and AtCg00690 and AtCg00700

1400. photosystem II (PSII_h_EXP_78), EC 1.10.3.9
   2 H2O, water [chloroplast] + 4 H+, proton [chloroplast] + 4 Photon [chloroplast] + 2 Plastoquinone-9 [chloroplast] + 0.0101535 prot_G00236 [chloroplast] + 0.00851752 prot_G00247 [chloroplast] + 0.0043989 prot_G00294 [chloroplast] + 0.00585607 prot_G00357 [chloroplast] + 0.00411388 prot_G00602 [chloroplast] + 0.00354605 prot_G00645 [chloroplast] + 0.00334461 prot_G00899 [chloroplast] + 0.00721216 prot_G00996 [chloroplast] + 0.0106338 prot_G01424 [chloroplast] + 0.0033811 prot_G01591 [chloroplast] + 0.0170967 prot_G01606 [chloroplast] + 0.0118793 prot_G01693 [chloroplast] + 0.0266649 prot_G01748 [chloroplast] + 0.0144323 prot_P56761 [chloroplast] + 0.00342562 prot_P56779 [chloroplast] + 0.00150243 prot_P56781 [chloroplast] + 0.0025454 prot_P56782 [chloroplast] + 0.00239724 prot_P56790 [chloroplast] + 0.00163125 prot_P60129 [chloroplast] + 0.00139477 prot_P61839 [chloroplast] + 0.00161446 prot_P62095 [chloroplast] + 0.00152104 prot_P62100 [chloroplast] + 0.00138054 prot_P62109 [chloroplast] + 0.00172321 prot_P62113 [chloroplast] → O2, oxygen [chloroplast] + 4 H+, proton [thylakoidLumen] + 2 Plastoquinol-9 [chloroplast]
   Genes: ATSah_0_CG10210 and ATSah_0_CG10990 and ATSah_0_CG11090 and ATSah_0_CG11420 and ATSah_0_1G15510 and ATSah_0_1G42560 and ATSah_0_1G60130 and ATSah_0_1G70900 and ATSah_0_2G15380 and ATSah_0_2G30860 and ATSah_0_3G30240 and ATSah_0_4G29200 and ATSah_0_5G64760 and AtCg00070 and AtCg00080 and AtCg00220 and AtCg00270 and AtCg00300 and AtCg00550 and AtCg00560 and AtCg00570 and AtCg00580 and AtCg00690 and AtCg00700

1401. photosystem II (PSII_h_EXP_780), EC 1.10.3.9
   2 H2O, water [chloroplast] + 4 H+, proton [chloroplast] + 4 Photon [chloroplast] + 2 Plastoquinone-9 [chloroplast] + 0.0101535 prot_G00236 [chloroplast] + 0.00851752 prot_G00247 [chloroplast] + 0.0043989 prot_G00294 [chloroplast] + 0.00585607 prot_G00357 [chloroplast] + 0.00411388 prot_G00602 [chloroplast] + 0.00354605 prot_G00645 [chloroplast] + 0.00334461 prot_G00899 [chloroplast] + 0.0105954 prot_G00948 [chloroplast] + 0.00747528 prot_G01087 [chloroplast] + 0.0170967 prot_G01606 [chloroplast] + 0.0115563 prot_G01681 [chloroplast] + 0.0033811 prot_G01701 [chloroplast] + 0.0266649 prot_G01722 [chloroplast] + 0.0144323 prot_P56761 [chloroplast] + 0.00342562 prot_P56779 [chloroplast] + 0.00150243 prot_P56781 [chloroplast] + 0.0025454 prot_P56782 [chloroplast] + 0.00239724 prot_P56790 [chloroplast] + 0.00163125 prot_P60129 [chloroplast] + 0.00139477 prot_P61839 [chloroplast] + 0.00161446 prot_P62095 [chloroplast] + 0.00152104 prot_P62100 [chloroplast] + 0.00138054 prot_P62109 [chloroplast] + 0.00172321 prot_P62113 [chloroplast] → O2, oxygen [chloroplast] + 4 H+, proton [thylakoidLumen] + 2 Plastoquinol-9 [chloroplast]
   Genes: ATSah_0_CG10340 and ATSah_0_CG10620 and ATSah_0_CG10890 and ATSah_0_CG11090 and ATSah_0_1G15510 and ATSah_0_1G42560 and ATSah_0_1G60130 and ATSah_0_1G70900 and ATSah_0_2G15380 and ATSah_0_2G30860 and ATSah_0_3G30240 and ATSah_0_3G46130 and ATSah_0_4G14820 and AtCg00070 and AtCg00080 and AtCg00220 and AtCg00270 and AtCg00300 and AtCg00550 and AtCg00560 and AtCg00570 and AtCg00580 and AtCg00690 and AtCg00700

1402. photosystem II (PSII_h_EXP_781), EC 1.10.3.9
   2 H2O, water [chloroplast] + 4 H+, proton [chloroplast] + 4 Photon [chloroplast] + 2 Plastoquinone-9 [chloroplast] + 0.0101535 prot_G00236 [chloroplast] + 0.00851752 prot_G00247 [chloroplast] + 0.0043989 prot_G00294 [chloroplast] + 0.00585607 prot_G00357 [chloroplast] + 0.00411388 prot_G00602 [chloroplast] + 0.00354605 prot_G00645 [chloroplast] + 0.00334461 prot_G00899 [chloroplast] + 0.0105954 prot_G00948 [chloroplast] + 0.00747528 prot_G01087 [chloroplast] + 0.0033811 prot_G01673 [chloroplast] + 0.0115563 prot_G01681 [chloroplast] + 0.0170967 prot_G01712 [chloroplast] + 0.0266649 prot_G01722 [chloroplast] + 0.0144323 prot_P56761 [chloroplast] + 0.00342562 prot_P56779 [chloroplast] + 0.00150243 prot_P56781 [chloroplast] + 0.0025454 prot_P56782 [chloroplast] + 0.00239724 prot_P56790 [chloroplast] + 0.00163125 prot_P60129 [chloroplast] + 0.00139477 prot_P61839 [chloroplast] + 0.00161446 prot_P62095 [chloroplast] + 0.00152104 prot_P62100 [chloroplast] + 0.00138054 prot_P62109 [chloroplast] + 0.00172321 prot_P62113 [chloroplast] → O2, oxygen [chloroplast] + 4 H+, proton [thylakoidLumen] + 2 Plastoquinol-9 [chloroplast]
   Genes: ATSah_0_CG10340 and ATSah_0_CG10620 and ATSah_0_CG10880 and ATSah_0_CG11100 and ATSah_0_1G15510 and ATSah_0_1G42560 and ATSah_0_1G60130 and ATSah_0_1G70900 and ATSah_0_2G15380 and ATSah_0_2G30860 and ATSah_0_3G30240 and ATSah_0_3G46130 and ATSah_0_4G14820 and AtCg00070 and AtCg00080 and AtCg00220 and AtCg00270 and AtCg00300 and AtCg00550 and AtCg00560 and AtCg00570 and AtCg00580 and AtCg00690 and AtCg00700

1403. photosystem II (PSII_h_EXP_782), EC 1.10.3.9
   2 H2O, water [chloroplast] + 4 H+, proton [chloroplast] + 4 Photon [chloroplast] + 2 Plastoquinone-9 [chloroplast] + 0.0101535 prot_G00236 [chloroplast] + 0.00851752 prot_G00247 [chloroplast] + 0.0043989 prot_G00294 [chloroplast] + 0.00585607 prot_G00357 [chloroplast] + 0.00411388 prot_G00602 [chloroplast] + 0.00354605 prot_G00645 [chloroplast] + 0.00334461 prot_G00899 [chloroplast] + 0.0105954 prot_G00948 [chloroplast] + 0.00747528 prot_G01087 [chloroplast] + 0.0033811 prot_G01591 [chloroplast] + 0.0170967 prot_G01637 [chloroplast] + 0.0115563 prot_G01681 [chloroplast] + 0.0266649 prot_G01722 [chloroplast] + 0.0144323 prot_P56761 [chloroplast] + 0.00342562 prot_P56779 [chloroplast] + 0.00150243 prot_P56781 [chloroplast] + 0.0025454 prot_P56782 [chloroplast] + 0.00239724 prot_P56790 [chloroplast] + 0.00163125 prot_P60129 [chloroplast] + 0.00139477 prot_P61839 [chloroplast] + 0.00161446 prot_P62095 [chloroplast] + 0.00152104 prot_P62100 [chloroplast] + 0.00138054 prot_P62109 [chloroplast] + 0.00172321 prot_P62113 [chloroplast] → O2, oxygen [chloroplast] + 4 H+, proton [thylakoidLumen] + 2 Plastoquinol-9 [chloroplast]
   Genes: ATSah_0_CG10340 and ATSah_0_CG10620 and ATSah_0_CG10980 and ATSah_0_CG10990 and ATSah_0_1G15510 and ATSah_0_1G42560 and ATSah_0_1G60130 and ATSah_0_1G70900 and ATSah_0_2G15380 and ATSah_0_2G30860 and ATSah_0_3G30240 and ATSah_0_3G46130 and ATSah_0_4G14820 and AtCg00070 and AtCg00080 and AtCg00220 and AtCg00270 and AtCg00300 and AtCg00550 and AtCg00560 and AtCg00570 and AtCg00580 and AtCg00690 and AtCg00700

1404. photosystem II (PSII_h_EXP_783), EC 1.10.3.9
   2 H2O, water [chloroplast] + 4 H+, proton [chloroplast] + 4 Photon [chloroplast] + 2 Plastoquinone-9 [chloroplast] + 0.0101535 prot_G00236 [chloroplast] + 0.00851752 prot_G00247 [chloroplast] + 0.0043989 prot_G00294 [chloroplast] + 0.00585607 prot_G00357 [chloroplast] + 0.00411388 prot_G00602 [chloroplast] + 0.00354605 prot_G00645 [chloroplast] + 0.00334461 prot_G00899 [chloroplast] + 0.0105954 prot_G00948 [chloroplast] + 0.00747528 prot_G01087 [chloroplast] + 0.0266649 prot_G01579 [chloroplast] + 0.0033811 prot_G01591 [chloroplast] + 0.0170967 prot_G01606 [chloroplast] + 0.0115563 prot_G01681 [chloroplast] + 0.0144323 prot_P56761 [chloroplast] + 0.00342562 prot_P56779 [chloroplast] + 0.00150243 prot_P56781 [chloroplast] + 0.0025454 prot_P56782 [chloroplast] + 0.00239724 prot_P56790 [chloroplast] + 0.00163125 prot_P60129 [chloroplast] + 0.00139477 prot_P61839 [chloroplast] + 0.00161446 prot_P62095 [chloroplast] + 0.00152104 prot_P62100 [chloroplast] + 0.00138054 prot_P62109 [chloroplast] + 0.00172321 prot_P62113 [chloroplast] → O2, oxygen [chloroplast] + 4 H+, proton [thylakoidLumen] + 2 Plastoquinol-9 [chloroplast]
   Genes: ATSah_0_CG10340 and ATSah_0_CG10480 and ATSah_0_CG10990 and ATSah_0_CG11090 and ATSah_0_1G15510 and ATSah_0_1G42560 and ATSah_0_1G60130 and ATSah_0_1G70900 and ATSah_0_2G15380 and ATSah_0_2G30860 and ATSah_0_3G30240 and ATSah_0_3G46130 and ATSah_0_4G14820 and AtCg00070 and AtCg00080 and AtCg00220 and AtCg00270 and AtCg00300 and AtCg00550 and AtCg00560 and AtCg00570 and AtCg00580 and AtCg00690 and AtCg00700

1405. photosystem II (PSII_h_EXP_784), EC 1.10.3.9
   2 H2O, water [chloroplast] + 4 H+, proton [chloroplast] + 4 Photon [chloroplast] + 2 Plastoquinone-9 [chloroplast] + 0.0101535 prot_G00236 [chloroplast] + 0.00851752 prot_G00247 [chloroplast] + 0.0043989 prot_G00294 [chloroplast] + 0.00585607 prot_G00357 [chloroplast] + 0.00411388 prot_G00602 [chloroplast] + 0.00354605 prot_G00645 [chloroplast] + 0.00334461 prot_G00899 [chloroplast] + 0.0105954 prot_G00948 [chloroplast] + 0.00747528 prot_G01087 [chloroplast] + 0.0266649 prot_G01579 [chloroplast] + 0.0170967 prot_G01637 [chloroplast] + 0.0033811 prot_G01673 [chloroplast] + 0.0115563 prot_G01681 [chloroplast] + 0.0144323 prot_P56761 [chloroplast] + 0.00342562 prot_P56779 [chloroplast] + 0.00150243 prot_P56781 [chloroplast] + 0.0025454 prot_P56782 [chloroplast] + 0.00239724 prot_P56790 [chloroplast] + 0.00163125 prot_P60129 [chloroplast] + 0.00139477 prot_P61839 [chloroplast] + 0.00161446 prot_P62095 [chloroplast] + 0.00152104 prot_P62100 [chloroplast] + 0.00138054 prot_P62109 [chloroplast] + 0.00172321 prot_P62113 [chloroplast] → O2, oxygen [chloroplast] + 4 H+, proton [thylakoidLumen] + 2 Plastoquinol-9 [chloroplast]
   Genes: ATSah_0_CG10340 and ATSah_0_CG10480 and ATSah_0_CG10980 and ATSah_0_CG11100 and ATSah_0_1G15510 and ATSah_0_1G42560 and ATSah_0_1G60130 and ATSah_0_1G70900 and ATSah_0_2G15380 and ATSah_0_2G30860 and ATSah_0_3G30240 and ATSah_0_3G46130 and ATSah_0_4G14820 and AtCg00070 and AtCg00080 and AtCg00220 and AtCg00270 and AtCg00300 and AtCg00550 and AtCg00560 and AtCg00570 and AtCg00580 and AtCg00690 and AtCg00700

1406. photosystem II (PSII_h_EXP_785), EC 1.10.3.9
   2 H2O, water [chloroplast] + 4 H+, proton [chloroplast] + 4 Photon [chloroplast] + 2 Plastoquinone-9 [chloroplast] + 0.0101535 prot_G00236 [chloroplast] + 0.00851752 prot_G00247 [chloroplast] + 0.0043989 prot_G00294 [chloroplast] + 0.00585607 prot_G00357 [chloroplast] + 0.00411388 prot_G00602 [chloroplast] + 0.00354605 prot_G00645 [chloroplast] + 0.00334461 prot_G00899 [chloroplast] + 0.0105954 prot_G00948 [chloroplast] + 0.00747528 prot_G01087 [chloroplast] + 0.0170967 prot_G01606 [chloroplast] + 0.0266649 prot_G01623 [chloroplast] + 0.0118793 prot_G01662 [chloroplast] + 0.0033811 prot_G01673 [chloroplast] + 0.0144323 prot_P56761 [chloroplast] + 0.00342562 prot_P56779 [chloroplast] + 0.00150243 prot_P56781 [chloroplast] + 0.0025454 prot_P56782 [chloroplast] + 0.00239724 prot_P56790 [chloroplast] + 0.00163125 prot_P60129 [chloroplast] + 0.00139477 prot_P61839 [chloroplast] + 0.00161446 prot_P62095 [chloroplast] + 0.00152104 prot_P62100 [chloroplast] + 0.00138054 prot_P62109 [chloroplast] + 0.00172321 prot_P62113 [chloroplast] → O2, oxygen [chloroplast] + 4 H+, proton [thylakoidLumen] + 2 Plastoquinol-9 [chloroplast]
   Genes: ATSah_0_CG10150 and ATSah_0_CG10560 and ATSah_0_CG11090 and ATSah_0_CG11100 and ATSah_0_1G15510 and ATSah_0_1G42560 and ATSah_0_1G60130 and ATSah_0_1G70900 and ATSah_0_2G15380 and ATSah_0_2G30860 and ATSah_0_3G30240 and ATSah_0_3G46130 and ATSah_0_4G14820 and AtCg00070 and AtCg00080 and AtCg00220 and AtCg00270 and AtCg00300 and AtCg00550 and AtCg00560 and AtCg00570 and AtCg00580 and AtCg00690 and AtCg00700

1407. photosystem II (PSII_h_EXP_786), EC 1.10.3.9
   2 H2O, water [chloroplast] + 4 H+, proton [chloroplast] + 4 Photon [chloroplast] + 2 Plastoquinone-9 [chloroplast] + 0.0101535 prot_G00236 [chloroplast] + 0.00851752 prot_G00247 [chloroplast] + 0.0043989 prot_G00294 [chloroplast] + 0.00585607 prot_G00357 [chloroplast] + 0.00411388 prot_G00602 [chloroplast] + 0.00354605 prot_G00645 [chloroplast] + 0.00334461 prot_G00899 [chloroplast] + 0.0105954 prot_G00948 [chloroplast] + 0.00747528 prot_G01087 [chloroplast] + 0.0033811 prot_G01591 [chloroplast] + 0.0170967 prot_G01606 [chloroplast] + 0.0118793 prot_G01662 [chloroplast] + 0.0266649 prot_G01737 [chloroplast] + 0.0144323 prot_P56761 [chloroplast] + 0.00342562 prot_P56779 [chloroplast] + 0.00150243 prot_P56781 [chloroplast] + 0.0025454 prot_P56782 [chloroplast] + 0.00239724 prot_P56790 [chloroplast] + 0.00163125 prot_P60129 [chloroplast] + 0.00139477 prot_P61839 [chloroplast] + 0.00161446 prot_P62095 [chloroplast] + 0.00152104 prot_P62100 [chloroplast] + 0.00138054 prot_P62109 [chloroplast] + 0.00172321 prot_P62113 [chloroplast] → O2, oxygen [chloroplast] + 4 H+, proton [thylakoidLumen] + 2 Plastoquinol-9 [chloroplast]
   Genes: ATSah_0_CG10150 and ATSah_0_CG10660 and ATSah_0_CG10990 and ATSah_0_CG11090 and ATSah_0_1G15510 and ATSah_0_1G42560 and ATSah_0_1G60130 and ATSah_0_1G70900 and ATSah_0_2G15380 and ATSah_0_2G30860 and ATSah_0_3G30240 and ATSah_0_3G46130 and ATSah_0_4G14820 and AtCg00070 and AtCg00080 and AtCg00220 and AtCg00270 and AtCg00300 and AtCg00550 and AtCg00560 and AtCg00570 and AtCg00580 and AtCg00690 and AtCg00700

1408. photosystem II (PSII_h_EXP_787), EC 1.10.3.9
   2 H2O, water [chloroplast] + 4 H+, proton [chloroplast] + 4 Photon [chloroplast] + 2 Plastoquinone-9 [chloroplast] + 0.0101535 prot_G00236 [chloroplast] + 0.00851752 prot_G00247 [chloroplast] + 0.0043989 prot_G00294 [chloroplast] + 0.00585607 prot_G00357 [chloroplast] + 0.00411388 prot_G00602 [chloroplast] + 0.00354605 prot_G00645 [chloroplast] + 0.00334461 prot_G00899 [chloroplast] + 0.0105954 prot_G00948 [chloroplast] + 0.00747528 prot_G01087 [chloroplast] + 0.0170967 prot_G01637 [chloroplast] + 0.0118793 prot_G01662 [chloroplast] + 0.0033811 prot_G01673 [chloroplast] + 0.0266649 prot_G01737 [chloroplast] + 0.0144323 prot_P56761 [chloroplast] + 0.00342562 prot_P56779 [chloroplast] + 0.00150243 prot_P56781 [chloroplast] + 0.0025454 prot_P56782 [chloroplast] + 0.00239724 prot_P56790 [chloroplast] + 0.00163125 prot_P60129 [chloroplast] + 0.00139477 prot_P61839 [chloroplast] + 0.00161446 prot_P62095 [chloroplast] + 0.00152104 prot_P62100 [chloroplast] + 0.00138054 prot_P62109 [chloroplast] + 0.00172321 prot_P62113 [chloroplast] → O2, oxygen [chloroplast] + 4 H+, proton [thylakoidLumen] + 2 Plastoquinol-9 [chloroplast]
   Genes: ATSah_0_CG10150 and ATSah_0_CG10660 and ATSah_0_CG10980 and ATSah_0_CG11100 and ATSah_0_1G15510 and ATSah_0_1G42560 and ATSah_0_1G60130 and ATSah_0_1G70900 and ATSah_0_2G15380 and ATSah_0_2G30860 and ATSah_0_3G30240 and ATSah_0_3G46130 and ATSah_0_4G14820 and AtCg00070 and AtCg00080 and AtCg00220 and AtCg00270 and AtCg00300 and AtCg00550 and AtCg00560 and AtCg00570 and AtCg00580 and AtCg00690 and AtCg00700

1409. photosystem II (PSII_h_EXP_788), EC 1.10.3.9
   2 H2O, water [chloroplast] + 4 H+, proton [chloroplast] + 4 Photon [chloroplast] + 2 Plastoquinone-9 [chloroplast] + 0.0101535 prot_G00236 [chloroplast] + 0.00851752 prot_G00247 [chloroplast] + 0.0043989 prot_G00294 [chloroplast] + 0.00585607 prot_G00357 [chloroplast] + 0.00411388 prot_G00602 [chloroplast] + 0.00354605 prot_G00645 [chloroplast] + 0.00334461 prot_G00899 [chloroplast] + 0.0105954 prot_G00948 [chloroplast] + 0.00747528 prot_G01087 [chloroplast] + 0.0170967 prot_G01606 [chloroplast] + 0.0033811 prot_G01673 [chloroplast] + 0.0118793 prot_G01704 [chloroplast] + 0.0266649 prot_G01737 [chloroplast] + 0.0144323 prot_P56761 [chloroplast] + 0.00342562 prot_P56779 [chloroplast] + 0.00150243 prot_P56781 [chloroplast] + 0.0025454 prot_P56782 [chloroplast] + 0.00239724 prot_P56790 [chloroplast] + 0.00163125 prot_P60129 [chloroplast] + 0.00139477 prot_P61839 [chloroplast] + 0.00161446 prot_P62095 [chloroplast] + 0.00152104 prot_P62100 [chloroplast] + 0.00138054 prot_P62109 [chloroplast] + 0.00172321 prot_P62113 [chloroplast] → O2, oxygen [chloroplast] + 4 H+, proton [thylakoidLumen] + 2 Plastoquinol-9 [chloroplast]
   Genes: ATSah_0_CG10040 and ATSah_0_CG10660 and ATSah_0_CG11090 and ATSah_0_CG11100 and ATSah_0_1G15510 and ATSah_0_1G42560 and ATSah_0_1G60130 and ATSah_0_1G70900 and ATSah_0_2G15380 and ATSah_0_2G30860 and ATSah_0_3G30240 and ATSah_0_3G46130 and ATSah_0_4G14820 and AtCg00070 and AtCg00080 and AtCg00220 and AtCg00270 and AtCg00300 and AtCg00550 and AtCg00560 and AtCg00570 and AtCg00580 and AtCg00690 and AtCg00700

1410. photosystem II (PSII_h_EXP_789), EC 1.10.3.9
   2 H2O, water [chloroplast] + 4 H+, proton [chloroplast] + 4 Photon [chloroplast] + 2 Plastoquinone-9 [chloroplast] + 0.0101535 prot_G00236 [chloroplast] + 0.00851752 prot_G00247 [chloroplast] + 0.0043989 prot_G00294 [chloroplast] + 0.00585607 prot_G00357 [chloroplast] + 0.00411388 prot_G00602 [chloroplast] + 0.00354605 prot_G00645 [chloroplast] + 0.00334461 prot_G00899 [chloroplast] + 0.0105954 prot_G00948 [chloroplast] + 0.00747528 prot_G01087 [chloroplast] + 0.0170967 prot_G01606 [chloroplast] + 0.0266649 prot_G01623 [chloroplast] + 0.0115563 prot_G01681 [chloroplast] + 0.0033811 prot_G01701 [chloroplast] + 0.0144323 prot_P56761 [chloroplast] + 0.00342562 prot_P56779 [chloroplast] + 0.00150243 prot_P56781 [chloroplast] + 0.0025454 prot_P56782 [chloroplast] + 0.00239724 prot_P56790 [chloroplast] + 0.00163125 prot_P60129 [chloroplast] + 0.00139477 prot_P61839 [chloroplast] + 0.00161446 prot_P62095 [chloroplast] + 0.00152104 prot_P62100 [chloroplast] + 0.00138054 prot_P62109 [chloroplast] + 0.00172321 prot_P62113 [chloroplast] → O2, oxygen [chloroplast] + 4 H+, proton [thylakoidLumen] + 2 Plastoquinol-9 [chloroplast]
   Genes: ATSah_0_CG10340 and ATSah_0_CG10560 and ATSah_0_CG10890 and ATSah_0_CG11090 and ATSah_0_1G15510 and ATSah_0_1G42560 and ATSah_0_1G60130 and ATSah_0_1G70900 and ATSah_0_2G15380 and ATSah_0_2G30860 and ATSah_0_3G30240 and ATSah_0_3G46130 and ATSah_0_4G14820 and AtCg00070 and AtCg00080 and AtCg00220 and AtCg00270 and AtCg00300 and AtCg00550 and AtCg00560 and AtCg00570 and AtCg00580 and AtCg00690 and AtCg00700

1411. photosystem II (PSII_h_EXP_79), EC 1.10.3.9
   2 H2O, water [chloroplast] + 4 H+, proton [chloroplast] + 4 Photon [chloroplast] + 2 Plastoquinone-9 [chloroplast] + 0.0101535 prot_G00236 [chloroplast] + 0.00851752 prot_G00247 [chloroplast] + 0.0043989 prot_G00294 [chloroplast] + 0.00585607 prot_G00357 [chloroplast] + 0.00411388 prot_G00602 [chloroplast] + 0.00354605 prot_G00645 [chloroplast] + 0.00334461 prot_G00899 [chloroplast] + 0.00721216 prot_G00996 [chloroplast] + 0.0106338 prot_G01424 [chloroplast] + 0.0170967 prot_G01637 [chloroplast] + 0.0033811 prot_G01673 [chloroplast] + 0.0118793 prot_G01693 [chloroplast] + 0.0266649 prot_G01748 [chloroplast] + 0.0144323 prot_P56761 [chloroplast] + 0.00342562 prot_P56779 [chloroplast] + 0.00150243 prot_P56781 [chloroplast] + 0.0025454 prot_P56782 [chloroplast] + 0.00239724 prot_P56790 [chloroplast] + 0.00163125 prot_P60129 [chloroplast] + 0.00139477 prot_P61839 [chloroplast] + 0.00161446 prot_P62095 [chloroplast] + 0.00152104 prot_P62100 [chloroplast] + 0.00138054 prot_P62109 [chloroplast] + 0.00172321 prot_P62113 [chloroplast] → O2, oxygen [chloroplast] + 4 H+, proton [thylakoidLumen] + 2 Plastoquinol-9 [chloroplast]
   Genes: ATSah_0_CG10210 and ATSah_0_CG10980 and ATSah_0_CG11100 and ATSah_0_CG11420 and ATSah_0_1G15510 and ATSah_0_1G42560 and ATSah_0_1G60130 and ATSah_0_1G70900 and ATSah_0_2G15380 and ATSah_0_2G30860 and ATSah_0_3G30240 and ATSah_0_4G29200 and ATSah_0_5G64760 and AtCg00070 and AtCg00080 and AtCg00220 and AtCg00270 and AtCg00300 and AtCg00550 and AtCg00560 and AtCg00570 and AtCg00580 and AtCg00690 and AtCg00700

1412. photosystem II (PSII_h_EXP_790), EC 1.10.3.9
   2 H2O, water [chloroplast] + 4 H+, proton [chloroplast] + 4 Photon [chloroplast] + 2 Plastoquinone-9 [chloroplast] + 0.0101535 prot_G00236 [chloroplast] + 0.00851752 prot_G00247 [chloroplast] + 0.0043989 prot_G00294 [chloroplast] + 0.00585607 prot_G00357 [chloroplast] + 0.00411388 prot_G00602 [chloroplast] + 0.00354605 prot_G00645 [chloroplast] + 0.00334461 prot_G00899 [chloroplast] + 0.0105954 prot_G00948 [chloroplast] + 0.00747528 prot_G01087 [chloroplast] + 0.0266649 prot_G01623 [chloroplast] + 0.0033811 prot_G01673 [chloroplast] + 0.0115563 prot_G01681 [chloroplast] + 0.0170967 prot_G01712 [chloroplast] + 0.0144323 prot_P56761 [chloroplast] + 0.00342562 prot_P56779 [chloroplast] + 0.00150243 prot_P56781 [chloroplast] + 0.0025454 prot_P56782 [chloroplast] + 0.00239724 prot_P56790 [chloroplast] + 0.00163125 prot_P60129 [chloroplast] + 0.00139477 prot_P61839 [chloroplast] + 0.00161446 prot_P62095 [chloroplast] + 0.00152104 prot_P62100 [chloroplast] + 0.00138054 prot_P62109 [chloroplast] + 0.00172321 prot_P62113 [chloroplast] → O2, oxygen [chloroplast] + 4 H+, proton [thylakoidLumen] + 2 Plastoquinol-9 [chloroplast]
   Genes: ATSah_0_CG10340 and ATSah_0_CG10560 and ATSah_0_CG10880 and ATSah_0_CG11100 and ATSah_0_1G15510 and ATSah_0_1G42560 and ATSah_0_1G60130 and ATSah_0_1G70900 and ATSah_0_2G15380 and ATSah_0_2G30860 and ATSah_0_3G30240 and ATSah_0_3G46130 and ATSah_0_4G14820 and AtCg00070 and AtCg00080 and AtCg00220 and AtCg00270 and AtCg00300 and AtCg00550 and AtCg00560 and AtCg00570 and AtCg00580 and AtCg00690 and AtCg00700

1413. photosystem II (PSII_h_EXP_791), EC 1.10.3.9
   2 H2O, water [chloroplast] + 4 H+, proton [chloroplast] + 4 Photon [chloroplast] + 2 Plastoquinone-9 [chloroplast] + 0.0101535 prot_G00236 [chloroplast] + 0.00851752 prot_G00247 [chloroplast] + 0.0043989 prot_G00294 [chloroplast] + 0.00585607 prot_G00357 [chloroplast] + 0.00411388 prot_G00602 [chloroplast] + 0.00354605 prot_G00645 [chloroplast] + 0.00334461 prot_G00899 [chloroplast] + 0.0105954 prot_G00948 [chloroplast] + 0.00747528 prot_G01087 [chloroplast] + 0.0170967 prot_G01637 [chloroplast] + 0.0115563 prot_G01681 [chloroplast] + 0.0033811 prot_G01701 [chloroplast] + 0.0266649 prot_G01737 [chloroplast] + 0.0144323 prot_P56761 [chloroplast] + 0.00342562 prot_P56779 [chloroplast] + 0.00150243 prot_P56781 [chloroplast] + 0.0025454 prot_P56782 [chloroplast] + 0.00239724 prot_P56790 [chloroplast] + 0.00163125 prot_P60129 [chloroplast] + 0.00139477 prot_P61839 [chloroplast] + 0.00161446 prot_P62095 [chloroplast] + 0.00152104 prot_P62100 [chloroplast] + 0.00138054 prot_P62109 [chloroplast] + 0.00172321 prot_P62113 [chloroplast] → O2, oxygen [chloroplast] + 4 H+, proton [thylakoidLumen] + 2 Plastoquinol-9 [chloroplast]
   Genes: ATSah_0_CG10340 and ATSah_0_CG10660 and ATSah_0_CG10890 and ATSah_0_CG10980 and ATSah_0_1G15510 and ATSah_0_1G42560 and ATSah_0_1G60130 and ATSah_0_1G70900 and ATSah_0_2G15380 and ATSah_0_2G30860 and ATSah_0_3G30240 and ATSah_0_3G46130 and ATSah_0_4G14820 and AtCg00070 and AtCg00080 and AtCg00220 and AtCg00270 and AtCg00300 and AtCg00550 and AtCg00560 and AtCg00570 and AtCg00580 and AtCg00690 and AtCg00700

1414. photosystem II (PSII_h_EXP_792), EC 1.10.3.9
   2 H2O, water [chloroplast] + 4 H+, proton [chloroplast] + 4 Photon [chloroplast] + 2 Plastoquinone-9 [chloroplast] + 0.0101535 prot_G00236 [chloroplast] + 0.00851752 prot_G00247 [chloroplast] + 0.0043989 prot_G00294 [chloroplast] + 0.00585607 prot_G00357 [chloroplast] + 0.00411388 prot_G00602 [chloroplast] + 0.00354605 prot_G00645 [chloroplast] + 0.00334461 prot_G00899 [chloroplast] + 0.0105954 prot_G00948 [chloroplast] + 0.00747528 prot_G01087 [chloroplast] + 0.0033811 prot_G01591 [chloroplast] + 0.0115563 prot_G01681 [chloroplast] + 0.0170967 prot_G01712 [chloroplast] + 0.0266649 prot_G01737 [chloroplast] + 0.0144323 prot_P56761 [chloroplast] + 0.00342562 prot_P56779 [chloroplast] + 0.00150243 prot_P56781 [chloroplast] + 0.0025454 prot_P56782 [chloroplast] + 0.00239724 prot_P56790 [chloroplast] + 0.00163125 prot_P60129 [chloroplast] + 0.00139477 prot_P61839 [chloroplast] + 0.00161446 prot_P62095 [chloroplast] + 0.00152104 prot_P62100 [chloroplast] + 0.00138054 prot_P62109 [chloroplast] + 0.00172321 prot_P62113 [chloroplast] → O2, oxygen [chloroplast] + 4 H+, proton [thylakoidLumen] + 2 Plastoquinol-9 [chloroplast]
   Genes: ATSah_0_CG10340 and ATSah_0_CG10660 and ATSah_0_CG10880 and ATSah_0_CG10990 and ATSah_0_1G15510 and ATSah_0_1G42560 and ATSah_0_1G60130 and ATSah_0_1G70900 and ATSah_0_2G15380 and ATSah_0_2G30860 and ATSah_0_3G30240 and ATSah_0_3G46130 and ATSah_0_4G14820 and AtCg00070 and AtCg00080 and AtCg00220 and AtCg00270 and AtCg00300 and AtCg00550 and AtCg00560 and AtCg00570 and AtCg00580 and AtCg00690 and AtCg00700